One subsystem of AGORA2 Escherichia coli EPECa14, a genome-scale metabolic model of Escherichia coli EPECa14, version 2.01: 30 reactions and 26 genes.

1. 3-deoxy-D-manno-octulosonic-acid 8-phosphate synthease, reversible, EC 2.5.1.55
   D-Arabinose 5-phosphate + H2O + Phosphoenolpyruvate ⇌ 3-Deoxy-D-manno-octulosonate 8-phosphate + phosphate  (cytosol)
   Genes: ECEPECA14_RS04630

2. 3-deoxy-manno-octulosonate-8-phosphatase, EC 3.1.3.45
   H2O + 3-Deoxy-D-manno-octulosonate 8-phosphate → 3-Deoxy-D-manno-2-octulosonate + phosphate  (cytosol)
   Genes: WP_000030018.1 or ECEPECA14_RS09460

3. 3-deoxy-manno-octulosonate cytidylyltransferase, EC 2.7.7.38
   CTP + 3-Deoxy-D-manno-2-octulosonate → CMP-3-deoxy-D-manno-octulosonate + Diphosphate  (cytosol)
   Genes: WP_000922446.1 or ECEPECA14_RS24090

4. 3-deoxy-D-manno-octulosonic acid transferase, EC 2.4.99.13
   CMP-3-deoxy-D-manno-octulosonate + KDO-lipid IV(A) ⇌ CMP + H+ + KDO(2)-lipid IV(A)  (cytosol)

5. Endotoxin Synthesis (lauroyl transferase), EC 2.3.1.-
   Dodecanoyl-ACP (n-C12:0ACP) + KDO(2)-lipid IV(A) → acyl carrier protein + KDO(2)-lipid IV(A) with laurate  (cytosol)
   Genes: ECEPECA14_RS19775 or ECEPECA14_RS02165 or ECEPECA14_RS17870

6. Endotoxin Synthesis (myristoyl transferase), EC 2.3.1.-
   KDO(2)-lipid IV(A) with laurate + Myristoyl-ACP (n-C14:0ACP) → acyl carrier protein + KDO(2)-lipid (A)  (cytosol)

7. heptosyltransferase I (LPS core synthesis), EC 2.4.1.-
   ADP-L-glycero-D-manno-heptose + KDO(2)-lipid (A) → ADP + H+ + heptosyl-kdo2-lipidA  (cytosol)
   Genes: ECEPECA14_RS13845

8. heptosyltransferase II (LPS core synthesis), EC 2.4.1.-
   ADP-L-glycero-D-manno-heptose + heptosyl-kdo2-lipidA → ADP + H+ + heptosyl-heptosyl-kdo2-lipidA  (cytosol)
   Genes: ECEPECA14_RS13850

9. LPS heptose kinase I (LPS core synthesis), EC 2.7.1.166
   ATP + heptosyl-heptosyl-kdo2-lipidA → ADP + H+ + phospho-heptosyl-heptosyl-kdo2-lipidA  (cytosol)
   Genes: ECEPECA14_RS13820

10. heptosyltransferase III (LPS core synthesis), EC 2.4.1.-
   ADP-L-glycero-D-manno-heptose + phospho-heptosyl-heptosyl-kdo2-lipidA → ADP + H+ + heptosyl-phospho-heptosyl-heptosyl-kdo2-lipidA  (cytosol)
   Genes: ECEPECA14_RS13810

11. LPS heptose kinase II (LPS core synthesis), EC 2.7.1.167
   ATP + heptosyl-phospho-heptosyl-heptosyl-kdo2-lipidA → ADP + H+ + phospho-heptosyl-phospho-heptosyl-heptosyl-kdo2-lipidA  (cytosol)

12. 3-deoxy-D-manno-octulosonic acid transferase III (LPS core biosynthesis), EC 2.4.99.12
   CMP-3-deoxy-D-manno-octulosonate + phospho-heptosyl-phospho-heptosyl-heptosyl-kdo2-lipidA → CMP + H+ + kdo-phospho-heptosyl-phospho-heptosyl-heptosyl-kdo2-lipidA  (cytosol)

13. rhamnosyltransferase I (LPS core biosynthesis), EC 2.4.1.-
   dTDP-L-rhamnose + kdo-phospho-heptosyl-phospho-heptosyl-heptosyl-kdo2-lipidA → dTDP + H+ + inner core oligosaccharide lipid A (E coli)  (cytosol)

14. glucosyltransferase I (LPS core synthesis), EC 2.4.1.-
   inner core oligosaccharide lipid A (E coli) + UDPglucose → glucosyl-inner core oligosaccharide lipid A + H+ + UDP  (cytosol)
   Genes: ECEPECA14_RS13815

15. galactosyltransferase I (LPS core synthesis), EC 2.4.1.-
   glucosyl-inner core oligosaccharide lipid A + UDPglucose → galactosyl-glucosyl-inner core oligosaccharide lipid A + H+ + UDP  (cytosol)

16. glucosyltransferase II (LPS core synthesis), EC 2.4.1.-
   galactosyl-glucosyl-inner core oligosaccharide lipid A + UDPglucose → glucosyl-galactosyl-glucosyl-inner core oligosaccharide lipid A + H+ + UDP  (cytosol)
   Genes: ECEPECA14_RS13825

17. glucosyltransferase III (LPS core synthesis), EC 2.4.1.-
   glucosyl-galactosyl-glucosyl-inner core oligosaccharide lipid A + UDPglucose → glucosyl-glucosyl-galactosyl-glucosyl-inner core oligosaccharide lipid A + H+ + UDP  (cytosol)

18. heptosyltransferase IV (LPS core synthesis), EC 2.4.1.56
   ADP-L-glycero-D-manno-heptose + glucosyl-glucosyl-galactosyl-glucosyl-inner core oligosaccharide lipid A → ADP + core oligosaccharide lipid A + H+  (cytosol)
   Genes: ECEPECA14_RS13835

19. 3-deoxy-D-manno-octulosonic acid transferase, EC 2.4.99.12
   CMP-3-deoxy-D-manno-octulosonate + 2,3,23-Tetrakis(beta-hydroxymyristoyl)-D-glucosaminyl-1,6-beta-D-glucosamine 1,4-bisphosphate → CMP + H+ + KDO-lipid IV(A)  (cytosol)

20. sedoheptulose 7-phosphate isomerase (reversible), EC 5.3.1.-
   Sedoheptulose 7-phosphate ⇌ D-Glycero-D-manno-heptose 7-phosphate  (cytosol)

21. D-glycero-D-manno-heptose 7-phosphate kinase, EC 2.7.1.167, 2.7.7.70
   ATP + D-Glycero-D-manno-heptose 7-phosphate → ADP + D-Glycero-D-manno-heptose 1,7-bisphosphate + H+  (cytosol)

22. D-glycero-D-manno-heptose 1,7-bisphosphate phosphatase, EC 3.1.3.82, 3.1.3.83
   D-Glycero-D-manno-heptose 1,7-bisphosphate + H2O → D-Glycero-D-manno-heptose 1-phosphate + phosphate  (cytosol)

23. D-glycero-D-manno-hepose 1-phosphate adenyltransferase, EC 2.7.1.167, 2.7.7.70
   ATP + D-Glycero-D-manno-heptose 1-phosphate + H+ → ADP-D-glycero-D-manno-heptose + Diphosphate  (cytosol)

24. ADP-D-glycero-D-manno-heptose epimerase, EC 5.1.3.20
   ADP-D-glycero-D-manno-heptose → ADP-L-glycero-D-manno-heptose  (cytosol)
   Genes: ECEPECA14_RS13855

25. dTDP-4-dehydrorhamnose reductase, reversible, EC 1.1.1.133
   dTDP-4-dehydro-6-deoxy-L-mannose(2-) + H+ + NADPH ⇌ dTDP-L-rhamnose + NADP+  (cytosol)
   Genes: ECEPECA14_RS01365 or ECEPECA14_RS01365

26. UDP-3-O-acetylglucosamine deacetylase, EC 3.5.1.108
   H2O + UDP-3-O-(3-hydroxytetradecanoyl)-N-acetylglucosamine → Acetate + UDP-3-O-(3-hydroxytetradecanoyl)-D-glucosamine  (cytosol)
   Genes: WP_000595482.1 or ECEPECA14_RS23720

27. UDP-3-O-(3-hydroxymyristoyl)glucosamine acyltransferase, EC 2.3.1.191
   (R)-3-Hydroxytetradecanoyl-[acyl-carrier protein] + UDP-3-O-(3-hydroxytetradecanoyl)-D-glucosamine → acyl carrier protein + H+ + UDP-2,3-bis(3-hydroxytetradecanoyl)glucosamine  (cytosol)
   Genes: ECEPECA14_RS24110 or ECEPECA14_RS02135

28. Lipid A disaccaride synthase, EC 2.4.1.182
   2,3-Bis(3-hydroxytetradecanoyl)-beta-D-glucosaminyl 1-phosphate + UDP-2,3-bis(3-hydroxytetradecanoyl)glucosamine → H+ + Lipid A Disaccharide + UDP  (cytosol)
   Genes: WP_000139659.1 or ECEPECA14_RS24125

29. Tetraacyldisaccharide 4kinase, EC 2.7.1.130
   ATP + Lipid A Disaccharide → ADP + H+ + 2,3,23-Tetrakis(beta-hydroxymyristoyl)-D-glucosaminyl-1,6-beta-D-glucosamine 1,4-bisphosphate  (cytosol)
   Genes: WP_000570540.1 or ECEPECA14_RS20940

30. UDP-sugar hydrolase, EC 3.6.1.45
   H2O + UDP-2,3-bis(3-hydroxytetradecanoyl)glucosamine → 2 H+ + 2,3-Bis(3-hydroxytetradecanoyl)-beta-D-glucosaminyl 1-phosphate + UMP  (cytosol)
   Genes: ECEPECA14_RS05460

Genes: ECEPECA14_RS13855, ECEPECA14_RS19775, ECEPECA14_RS02165, ECEPECA14_RS17870, ECEPECA14_RS13815, ECEPECA14_RS13825, ECEPECA14_RS13820, ECEPECA14_RS13845, ECEPECA14_RS13850, ECEPECA14_RS13810, ECEPECA14_RS13835, WP_000922446.1, ECEPECA14_RS24090, WP_000030018.1, ECEPECA14_RS09460, ECEPECA14_RS04630, WP_000139659.1, ECEPECA14_RS24125, ECEPECA14_RS01365, WP_000570540.1, ECEPECA14_RS20940, ECEPECA14_RS24110, ECEPECA14_RS02135, WP_000595482.1, ECEPECA14_RS23720, ECEPECA14_RS05460

Subsystem: Lipopolysaccharide biosynthesis